N-glycan metabolism in Homo sapiens (part 1 of 2)
Subsystem of ecModel (SysBioChalmers/EnzymeConstrained_humanModels), a genome-scale metabolic model of Homo sapiens. It holds 188 reactions and 61 genes.

- 0.1 dolichyl-phosphate-D-mannose + 0.1 G00006 -> 0.1 dolichyl-phosphate + H+ + 0.1 (Alpha-D-Mannosyl)5-Beta-D-Mannosyl-Diacetylchitobiosyldiphosphodolichol, Human Liver Homolog in the endoplasmic reticulum. Dolichol-Phosphate Phosphohydrolase, Human (Liver) (EC 3.1.3.51), no gene assigned.
- dolichyl-phosphate [endoplasmic reticulum] + H2O [endoplasmic reticulum] + 5.0875e-08 prot_Q5BKT4 [extracellular] -> dolichol [endoplasmic reticulum] + Pi [endoplasmic reticulum]. (No1), encoded by ALG10.
- dolichyl-phosphate [endoplasmic reticulum] + UDP-glucose [endoplasmic reticulum] + 3.858e-06 prot_Q9Y673 [extracellular] -> dolichyl-D-glucosyl-phosphate [endoplasmic reticulum] + UDP [endoplasmic reticulum]. (No1), encoded by ALG5.
- dolichyl-D-glucosyl-phosphate [endoplasmic reticulum] + G00007 [endoplasmic reticulum] + 5.0875e-08 prot_Q9Y672 [extracellular] -> dolichyl-phosphate [endoplasmic reticulum] + G10598 [endoplasmic reticulum]. (No1), encoded by ALG6.
- dolichyl-D-glucosyl-phosphate [endoplasmic reticulum] + G10598 [endoplasmic reticulum] + 5.0875e-08 prot_Q9BVK2 [extracellular] -> dolichyl-phosphate [endoplasmic reticulum] + G10599 [endoplasmic reticulum] + 10 H+ [endoplasmic reticulum]. (No1), encoded by ALG8.
- dolichyl-D-glucosyl-phosphate + G10599 -> pmet_HMR_7281 in the endoplasmic reticulum. (arm), encoded by ALG10 or ALG10B.
- 5.0875e-08 prot_Q5BKT4 [extracellular] + pmet_HMR_7281 [endoplasmic reticulum] -> (Glc)3 (GlcNAc)2 (Man)9 (PP-Dol)1 [endoplasmic reticulum] + dolichyl-phosphate [endoplasmic reticulum] + 10 H+ [endoplasmic reticulum]. (No1), encoded by ALG10.
- (Glc)3 (GlcNAc)2 (Man)9 (PP-Dol)1 + L-asparagine -> pmet_HMR_7285 in the endoplasmic reticulum. (arm), encoded by (RPN2 and DAD1 and STT3A and RPN1 and DDOST) or (TUSC3 and RPN2 and DAD1 and STT3B and RPN1 and DDOST).
- pmet_HMR_7285 [endoplasmic reticulum] + 0.024172 prot_P04843 [extracellular] + 0.024172 prot_P04844 [extracellular] + 0.024172 prot_P39656 [extracellular] + 0.024172 prot_P46977 [extracellular] + 0.024172 prot_P61803 [extracellular] -> (alpha-D-Glucosyl)3-(alpha-D-mannosyl)8-beta-D-mannosyl-diacetylchitobiosyl-L-asparagine (protein) [endoplasmic reticulum] + dolichyl-diphosphate [endoplasmic reticulum]. (No1), encoded by RPN2 and DAD1 and STT3A and RPN1 and DDOST.
- (alpha-D-Glucosyl)3-(alpha-D-mannosyl)8-beta-D-mannosyl-diacetylchitobiosyl-L-asparagine (protein) [endoplasmic reticulum] + H2O [endoplasmic reticulum] + 1.9157e-07 prot_Q13724 [extracellular] -> (alpha-D-Glucosyl)2-(alpha-D-mannosyl)8-beta-D-mannosyl-diacetylchitobiosyl-L-asparagine (protein) [endoplasmic reticulum] + glucose [endoplasmic reticulum]. (No1), encoded by MOGS.
- (alpha-D-Glucosyl)2-(alpha-D-mannosyl)8-beta-D-mannosyl-diacetylchitobiosyl-L-asparagine (protein) [endoplasmic reticulum] + H2O [endoplasmic reticulum] + 5.0148e-05 prot_Q14697 [extracellular] -> (alpha-D-Glucosyl)-(alpha-D-mannosyl)8-beta-D-mannosyl-diacetylchitobiosyl-L-asparagine (protein) [endoplasmic reticulum] + glucose [endoplasmic reticulum]. (No1), encoded by GANAB.
- (alpha-D-Glucosyl)-(alpha-D-mannosyl)8-beta-D-mannosyl-diacetylchitobiosyl-L-asparagine (protein) + H2O -> glucosyl-(alpha-D-mannosyl)7-beta-D-mannosyl-diacetylchitobiosyl-L-asparagine, isoform C (protein) + mannose in the endoplasmic reticulum. HMR_7288, no gene assigned.
- glucosyl-(alpha-D-mannosyl)7-beta-D-mannosyl-diacetylchitobiosyl-L-asparagine, isoform C (protein) + H2O -> pmet_HMR_7291 in the endoplasmic reticulum. (arm), encoded by MAN1A1 or MAN1B1 or MAN1A2.
- 7.5075e-05 prot_P33908 [extracellular] + pmet_HMR_7291 [endoplasmic reticulum] -> glucosyl-(alpha-D-mannosyl)6-beta-D-mannosyl-diacetylchitobiosyl-L-asparagine (protein) [endoplasmic reticulum] + mannose [endoplasmic reticulum]. (No1), encoded by MAN1A1.
- 7.5075e-05 prot_Q9UKM7 [extracellular] + pmet_HMR_7291 [endoplasmic reticulum] -> glucosyl-(alpha-D-mannosyl)6-beta-D-mannosyl-diacetylchitobiosyl-L-asparagine (protein) [endoplasmic reticulum] + mannose [endoplasmic reticulum]. (No2), encoded by MAN1B1.
- 7.5075e-05 prot_O60476 [extracellular] + pmet_HMR_7291 [endoplasmic reticulum] -> glucosyl-(alpha-D-mannosyl)6-beta-D-mannosyl-diacetylchitobiosyl-L-asparagine (protein) [endoplasmic reticulum] + mannose [endoplasmic reticulum]. (No3), encoded by MAN1A2.
- (alpha-D-Glucosyl)-(alpha-D-mannosyl)8-beta-D-mannosyl-diacetylchitobiosyl-L-asparagine (protein) + H2O -> (alpha-D-mannosyl)8-beta-D-mannosyl-diacetylchitobiosyl-L-asparagine (protein) + glucose in the endoplasmic reticulum. HMR_7290, no gene assigned.
- (alpha-D-mannosyl)8-beta-D-mannosyl-diacetylchitobiosyl-L-asparagine (protein) + H2O -> pmet_HMR_7293 in the endoplasmic reticulum. (arm), encoded by MAN1A1 or MAN1B1 or MAN1A2.
- 7.5075e-05 prot_P33908 [extracellular] + pmet_HMR_7293 [endoplasmic reticulum] -> (alpha-D-mannosyl)7-beta-D-mannosyl-diacetylchitobiosyl-L-asparagine, isoform B (protein) [endoplasmic reticulum] + mannose [endoplasmic reticulum]. (No1), encoded by MAN1A1.
- 7.5075e-05 prot_Q9UKM7 [extracellular] + pmet_HMR_7293 [endoplasmic reticulum] -> (alpha-D-mannosyl)7-beta-D-mannosyl-diacetylchitobiosyl-L-asparagine, isoform B (protein) [endoplasmic reticulum] + mannose [endoplasmic reticulum]. (No2), encoded by MAN1B1.
- 7.5075e-05 prot_O60476 [extracellular] + pmet_HMR_7293 [endoplasmic reticulum] -> (alpha-D-mannosyl)7-beta-D-mannosyl-diacetylchitobiosyl-L-asparagine, isoform B (protein) [endoplasmic reticulum] + mannose [endoplasmic reticulum]. (No3), encoded by MAN1A2.
- (alpha-D-Glucosyl)-(alpha-D-mannosyl)8-beta-D-mannosyl-diacetylchitobiosyl-L-asparagine (protein) + H2O -> pmet_HMR_7289 in the endoplasmic reticulum. (arm), encoded by MAN1A1 or MAN1B1 or MAN1A2.
- pmet_HMR_7289 [endoplasmic reticulum] + 7.5075e-05 prot_P33908 [extracellular] -> glucosyl-(alpha-D-mannosyl)7-beta-D-mannosyl-diacetylchitobiosyl-L-asparagine, isoform B (protein) [endoplasmic reticulum] + mannose [endoplasmic reticulum]. (No1), encoded by MAN1A1.
- pmet_HMR_7289 [endoplasmic reticulum] + 7.5075e-05 prot_Q9UKM7 [extracellular] -> glucosyl-(alpha-D-mannosyl)7-beta-D-mannosyl-diacetylchitobiosyl-L-asparagine, isoform B (protein) [endoplasmic reticulum] + mannose [endoplasmic reticulum]. (No2), encoded by MAN1B1.
- pmet_HMR_7289 [endoplasmic reticulum] + 7.5075e-05 prot_O60476 [extracellular] -> glucosyl-(alpha-D-mannosyl)7-beta-D-mannosyl-diacetylchitobiosyl-L-asparagine, isoform B (protein) [endoplasmic reticulum] + mannose [endoplasmic reticulum]. (No3), encoded by MAN1A2.
- dolichyl-diphosphate [endoplasmic reticulum] + H2O [endoplasmic reticulum] + 1.1574e-06 prot_Q86YN1 [extracellular] -> dolichyl-phosphate [endoplasmic reticulum] + Pi [endoplasmic reticulum]. (No1), encoded by DOLPP1.
- pmet_HMR_7285 [endoplasmic reticulum] + 0.024172 prot_P04843 [extracellular] + 0.024172 prot_P04844 [extracellular] + 0.024172 prot_P39656 [extracellular] + 0.024172 prot_P61803 [extracellular] + 0.024172 prot_Q13454 [extracellular] + 0.024172 prot_Q8TCJ2 [extracellular] -> (alpha-D-Glucosyl)3-(alpha-D-mannosyl)8-beta-D-mannosyl-diacetylchitobiosyl-L-asparagine (protein) [endoplasmic reticulum] + dolichyl-diphosphate [endoplasmic reticulum]. (No2), encoded by TUSC3 and RPN2 and DAD1 and STT3B and RPN1 and DDOST.
- pmet_HMR_7281 [endoplasmic reticulum] + 5.0875e-08 prot_Q5I7T1 [extracellular] -> (Glc)3 (GlcNAc)2 (Man)9 (PP-Dol)1 [endoplasmic reticulum] + dolichyl-phosphate [endoplasmic reticulum] + 10 H+ [endoplasmic reticulum]. (No2), encoded by ALG10B.
- 0.1 dolichyl-D-glucosyl-phosphate [endoplasmic reticulum] + 0.1 G10599 [endoplasmic reticulum] + 5.0875e-08 prot_Q9BVK2 [extracellular] -> 0.1 (Glc)3 (GlcNAc)2 (Man)9 (PP-Dol)1 [endoplasmic reticulum] + 0.1 dolichyl-phosphate [endoplasmic reticulum] + H+ [endoplasmic reticulum]. Dolichyl-Phosphate-Glucose-Glycolipid Alpha-Glucosyltransferase (Liver) (No1), encoded by ALG8.
- 0.1 dolichyl-D-glucosyl-phosphate [endoplasmic reticulum] + 0.1 G10598 [endoplasmic reticulum] + 5.0875e-08 prot_Q9Y672 [extracellular] -> 0.1 dolichyl-phosphate [endoplasmic reticulum] + 0.1 G10599 [endoplasmic reticulum] + H+ [endoplasmic reticulum]. Dolichyl-Phosphate-Glucose-Glycolipid Alpha-Glucosyltransferase (Liver) (No1), encoded by ALG6.
- 0.1 dolichyl-phosphate-D-mannose [endoplasmic reticulum] + 0.1 (Alpha-D-Mannosyl)5-Beta-D-Mannosyl-Diacetylchitobiosyldiphosphodolichol, Human Liver Homolog [endoplasmic reticulum] + 95.7854 prot_O60762 [extracellular] + 95.7854 prot_O94777 [extracellular] + 95.7854 prot_Q9P2X0 [extracellular] -> 0.1 dolichyl-phosphate [endoplasmic reticulum] + H+ [endoplasmic reticulum] + 0.1 (Alpha-D-Mannosyl)6-Beta-D-Mannosyl-Diacetylchitobiosyldiphosphodolichol, Human Liver Homolog [endoplasmic reticulum]. Dolichyl-Phosphate D-Mannosyltransferase (Liver) (No1), encoded by DPM1 and DPM2 and DPM3.
- 0.1 dolichyl-phosphate-D-mannose [endoplasmic reticulum] + 0.1 (Alpha-D-Mannosyl)6-Beta-D-Mannosyl-Diacetylchitobiosyldiphosphodolichol, Human Liver Homolog [endoplasmic reticulum] + 5.0875e-08 prot_Q92685 [extracellular] -> 0.1 dolichyl-phosphate [endoplasmic reticulum] + H+ [endoplasmic reticulum] + 0.1 (Alpha-D-Mannosyl)7-Beta-D-Mannosyl-Diacetylchitobiosyldiphosphodolichol, Human Liver Homolog [endoplasmic reticulum]. Dolichyl-Phosphate-Mannose-Glycolipid Alpha-Mannosyltransferase (Liver) (No1), encoded by ALG3.
- CTP [cytosol] + dolichol [cytosol] + 0.0044803 prot_Q9UPQ8 [extracellular] -> CDP [cytosol] + dolichyl-phosphate [cytosol]. (No1), encoded by DOLK.
- dolichyl-phosphate [cytosol] + UDP-N-acetylglucosamine [cytosol] + 0.00017921 prot_Q9H3H5 [extracellular] -> N-acetyl-D-glucosaminyldiphosphodolichol [cytosol] + UMP [cytosol]. (No1), encoded by DPAGT1.
- N-acetyl-D-glucosaminyldiphosphodolichol + UDP-N-acetylglucosamine -> pmet_HMR_7265 in the cytosol. (arm), encoded by ALG13 or ALG14.
- pmet_HMR_7265 [cytosol] + 8.25e-06 prot_Q9NP73 [extracellular] -> N,N-chitobiosyldiphosphodolichol [cytosol] + UDP [cytosol]. (No1), encoded by ALG13.
- GDP-mannose [cytosol] + N,N-chitobiosyldiphosphodolichol [cytosol] + 95.7854 prot_Q9BT22 [extracellular] -> beta-D-mannosyldiacetylchitobiosyldiphosphodolichol [cytosol] + GDP [cytosol]. (No1), encoded by ALG1.
- beta-D-mannosyldiacetylchitobiosyldiphosphodolichol [cytosol] + GDP-mannose [cytosol] + 95.7854 prot_Q9H553 [extracellular] -> alpha-D-mannosyl-beta-D-mannosyl-diacetylchitobiosyldiphosphodolichol [cytosol] + GDP [cytosol]. (No1), encoded by ALG2.
- alpha-D-mannosyl-beta-D-mannosyl-diacetylchitobiosyldiphosphodolichol [cytosol] + GDP-mannose [cytosol] + 95.7854 prot_Q9H553 [extracellular] -> G00005 [cytosol] + GDP [cytosol]. (No1), encoded by ALG2.
- G00005 [cytosol] + GDP-mannose [cytosol] + 95.7854 prot_Q2TAA5 [extracellular] -> G10526 [cytosol] + GDP [cytosol]. (No1), encoded by ALG11.
- G10526 [cytosol] + GDP-mannose [cytosol] + 95.7854 prot_Q2TAA5 [extracellular] -> G00006 [cytosol] + GDP [cytosol]. (No1), encoded by ALG11.
- 0.1 beta-D-mannosyldiacetylchitobiosyldiphosphodolichol [cytosol] + GDP-mannose [cytosol] + 95.7854 prot_Q9H553 [extracellular] -> 0.1 alpha-D-mannosyl-beta-D-mannosyl-diacetylchitobiosyldiphosphodolichol [cytosol] + GDP [cytosol] + H+ [cytosol]. Glycolipid 1, 3-Alpha-D-Mannosyltransferase (Liver) (No1), encoded by ALG2.
- GDP-mannose [cytosol] + 0.1 N,N-chitobiosyldiphosphodolichol [cytosol] + 95.7854 prot_Q9BT22 [extracellular] -> 0.1 beta-D-mannosyldiacetylchitobiosyldiphosphodolichol [cytosol] + GDP [cytosol] + H+ [cytosol]. GDPmannose:Chitobiosyldiphosphodolichol Beta-D-Mannosyltransferase (Liver) (No1), encoded by ALG1.
- pmet_HMR_7265 [cytosol] + 8.25e-06 prot_Q96F25 [extracellular] -> N,N-chitobiosyldiphosphodolichol [cytosol] + UDP [cytosol]. (No2), encoded by ALG14.
- dolichyl-phosphate [cytosol] + GDP-mannose [cytosol] + 95.7854 prot_O60762 [extracellular] + 95.7854 prot_O94777 [extracellular] + 95.7854 prot_Q9P2X0 [extracellular] -> dolichyl-phosphate-D-mannose [cytosol] + GDP [cytosol]. (No1), encoded by DPM1 and DPM2 and DPM3.
- dolichyl-phosphate [cytosol] + UDP-glucose [cytosol] + 3.858e-06 prot_Q9Y673 [extracellular] -> UDP [cytosol] + dolichyl-D-glucosyl-phosphate [cytosol]. UDPglucose:Dolichyl-Phosphate Beta-D-Glucosyltransferase (Liver) (No1), encoded by ALG5.
- dolichyl-phosphate-D-mannose [endoplasmic reticulum] + G00006 [endoplasmic reticulum] + 5.0875e-08 prot_Q92685 [extracellular] -> dolichyl-phosphate [endoplasmic reticulum] + G10595 [endoplasmic reticulum]. (No1), encoded by ALG3.
- dolichyl-phosphate-D-mannose [endoplasmic reticulum] + G10595 [endoplasmic reticulum] + 5.0875e-08 prot_Q9H6U8 [extracellular] -> dolichyl-phosphate [endoplasmic reticulum] + G10596 [endoplasmic reticulum]. (No1), encoded by ALG9.
- dolichyl-phosphate-D-mannose [endoplasmic reticulum] + G10596 [endoplasmic reticulum] + 5.0875e-08 prot_Q9BV10 [extracellular] -> dolichyl-phosphate [endoplasmic reticulum] + G10597 [endoplasmic reticulum]. (No1), encoded by ALG12.
- dolichyl-phosphate-D-mannose [endoplasmic reticulum] + G10597 [endoplasmic reticulum] + 5.0875e-08 prot_Q9H6U8 [extracellular] -> dolichyl-phosphate [endoplasmic reticulum] + G00007 [endoplasmic reticulum]. (No1), encoded by ALG9.
- (alpha-D-mannosyl)8-beta-D-mannosyl-diacetylchitobiosyl-L-asparagine (protein) + H2O -> pmet_HMR_7308 in the Golgi apparatus. (arm), encoded by MAN1A1 or MAN1B1 or MAN1A2.
- 7.5075e-05 prot_P33908 [extracellular] + pmet_HMR_7308 [Golgi apparatus] -> (alpha-D-mannosyl)7-beta-D-mannosyl-diacetylchitobiosyl-L-asparagine, isoform A (protein) [Golgi apparatus] + mannose [Golgi apparatus]. (No1), encoded by MAN1A1.
- (alpha-D-mannosyl)7-beta-D-mannosyl-diacetylchitobiosyl-L-asparagine, isoform A (protein) + H2O -> pmet_HMR_7310 in the Golgi apparatus. (arm), encoded by MAN1A1 or MAN1B1 or MAN1A2.
- 7.5075e-05 prot_P33908 [extracellular] + pmet_HMR_7310 [Golgi apparatus] -> (alpha-D-mannosyl)6-beta-D-mannosyl-diacetylchitobiosyl-L-asparagine (protein) (A) [Golgi apparatus] + mannose [Golgi apparatus]. (No1), encoded by MAN1A1.
- (alpha-D-mannosyl)6-beta-D-mannosyl-diacetylchitobiosyl-L-asparagine (protein) (A) + H2O -> pmet_HMR_7315 in the Golgi apparatus. (arm), encoded by MAN1A1 or MAN1B1 or MAN1A2.
- 7.5075e-05 prot_P33908 [extracellular] + pmet_HMR_7315 [Golgi apparatus] -> (alpha-D-mannosyl)5-beta-D-mannosyl-diacetylchitobiosyl-L-asparagine (protein) (C) [Golgi apparatus] + mannose [Golgi apparatus]. (No1), encoded by MAN1A1.
- (alpha-D-mannosyl)5-beta-D-mannosyl-diacetylchitobiosyl-L-asparagine (protein) (C) + H2O -> pmet_HMR_7320 in the Golgi apparatus. (arm), encoded by MAN1A1 or MAN1B1 or MAN1A2.
- 7.5075e-05 prot_P33908 [extracellular] + pmet_HMR_7320 [Golgi apparatus] -> (alpha-D-mannosyl)4-beta-D-mannosyl-diacetylchitobiosyl-L-asparagine (protein) [Golgi apparatus] + mannose [Golgi apparatus]. (No1), encoded by MAN1A1.
- (alpha-D-mannosyl)4-beta-D-mannosyl-diacetylchitobiosyl-L-asparagine (protein) [Golgi apparatus] + UDP-N-acetylglucosamine [Golgi apparatus] + 0.00044516 prot_P26572 [extracellular] -> H+ [Golgi apparatus] + nm4masn [Golgi apparatus] + UDP [Golgi apparatus]. (No1), encoded by MGAT1.
- 2 H2O + nm4masn -> pmet_HMR_7324 in the Golgi apparatus. (arm), encoded by MAN2A1 or MAN2A2.
- pmet_HMR_7324 [Golgi apparatus] + 5.9481e-05 prot_Q16706 [extracellular] -> 2 mannose [Golgi apparatus] + nm2masn [Golgi apparatus]. (No1), encoded by MAN2A1.
- nm2masn [Golgi apparatus] + UDP-N-acetylglucosamine [Golgi apparatus] + 1.4881e-05 prot_Q10469 [extracellular] -> H+ [Golgi apparatus] + n2m2masn [Golgi apparatus] + UDP [Golgi apparatus]. (No1), encoded by MGAT2.
- n2m2masn [Golgi apparatus] + UDP-N-acetylglucosamine [Golgi apparatus] + 0.00016395 prot_Q9UQ53 [extracellular] -> G00020 [Golgi apparatus] + UDP [Golgi apparatus]. (No1), encoded by MGAT4B.
- G00020 [Golgi apparatus] + UDP-N-acetylglucosamine [Golgi apparatus] + 1.3774e-06 prot_Q09328 [extracellular] -> G00021 [Golgi apparatus] + UDP [Golgi apparatus]. (No1), encoded by MGAT5.
- GDP-L-fucose [Golgi apparatus] + n2m2masn [Golgi apparatus] + 0.00061728 prot_Q9BYC5 [extracellular] -> fn2m2masn [Golgi apparatus] + GDP [Golgi apparatus] + H+ [Golgi apparatus]. (No1), encoded by FUT8.
- fn2m2masn + 2 UDP-galactose -> pmet_HMR_7333 in the Golgi apparatus. (arm), encoded by B4GALT1 or B4GALT2 or B4GALT5 or B4GALT3.
- 1.0923e-07 prot_P15291 [extracellular] + pmet_HMR_7333 [Golgi apparatus] -> 2 H+ [Golgi apparatus] + l2fn2m2masn [Golgi apparatus] + 2 UDP [Golgi apparatus]. (No1), encoded by B4GALT1.
- 1.0923e-07 prot_O60909 [extracellular] + pmet_HMR_7333 [Golgi apparatus] -> 2 H+ [Golgi apparatus] + l2fn2m2masn [Golgi apparatus] + 2 UDP [Golgi apparatus]. (No2), encoded by B4GALT2.
- 1.0923e-07 prot_O43286 [extracellular] + pmet_HMR_7333 [Golgi apparatus] -> 2 H+ [Golgi apparatus] + l2fn2m2masn [Golgi apparatus] + 2 UDP [Golgi apparatus]. (No3), encoded by B4GALT5.
- pmet_HMR_7333 [Golgi apparatus] + 1.0923e-07 prot_O60512 [extracellular] -> 2 H+ [Golgi apparatus] + l2fn2m2masn [Golgi apparatus] + 2 UDP [Golgi apparatus]. (No4), encoded by B4GALT3.
- n2m2masn [Golgi apparatus] + UDP-N-acetylglucosamine [Golgi apparatus] + 0.00016395 prot_Q9UQ53 [extracellular] -> H+ [Golgi apparatus] + n3m2masn [Golgi apparatus] + UDP [Golgi apparatus]. (No1), encoded by MGAT4B.
- n3m2masn [Golgi apparatus] + UDP-N-acetylglucosamine [Golgi apparatus] + 1.3774e-06 prot_Q09328 [extracellular] -> H+ [Golgi apparatus] + n4m2masn [Golgi apparatus] + UDP [Golgi apparatus]. (No1), encoded by MGAT5.
- pmet_HMR_7324 [Golgi apparatus] + 5.9481e-05 prot_P49641 [extracellular] -> 2 mannose [Golgi apparatus] + nm2masn [Golgi apparatus]. (No2), encoded by MAN2A2.
- 7.5075e-05 prot_Q9UKM7 [extracellular] + pmet_HMR_7320 [Golgi apparatus] -> (alpha-D-mannosyl)4-beta-D-mannosyl-diacetylchitobiosyl-L-asparagine (protein) [Golgi apparatus] + mannose [Golgi apparatus]. (No2), encoded by MAN1B1.
- 7.5075e-05 prot_O60476 [extracellular] + pmet_HMR_7320 [Golgi apparatus] -> (alpha-D-mannosyl)4-beta-D-mannosyl-diacetylchitobiosyl-L-asparagine (protein) [Golgi apparatus] + mannose [Golgi apparatus]. (No3), encoded by MAN1A2.
- 7.5075e-05 prot_Q9UKM7 [extracellular] + pmet_HMR_7315 [Golgi apparatus] -> (alpha-D-mannosyl)5-beta-D-mannosyl-diacetylchitobiosyl-L-asparagine (protein) (C) [Golgi apparatus] + mannose [Golgi apparatus]. (No2), encoded by MAN1B1.
- 7.5075e-05 prot_O60476 [extracellular] + pmet_HMR_7315 [Golgi apparatus] -> (alpha-D-mannosyl)5-beta-D-mannosyl-diacetylchitobiosyl-L-asparagine (protein) (C) [Golgi apparatus] + mannose [Golgi apparatus]. (No3), encoded by MAN1A2.
- 7.5075e-05 prot_Q9UKM7 [extracellular] + pmet_HMR_7310 [Golgi apparatus] -> (alpha-D-mannosyl)6-beta-D-mannosyl-diacetylchitobiosyl-L-asparagine (protein) (A) [Golgi apparatus] + mannose [Golgi apparatus]. (No2), encoded by MAN1B1.
- 7.5075e-05 prot_O60476 [extracellular] + pmet_HMR_7310 [Golgi apparatus] -> (alpha-D-mannosyl)6-beta-D-mannosyl-diacetylchitobiosyl-L-asparagine (protein) (A) [Golgi apparatus] + mannose [Golgi apparatus]. (No3), encoded by MAN1A2.
- (alpha-D-mannosyl)7-beta-D-mannosyl-diacetylchitobiosyl-L-asparagine, isoform A (protein) + H2O -> pmet_HMR_7313 in the Golgi apparatus. (arm), encoded by MAN1A1 or MAN1B1 or MAN1A2.
- 7.5075e-05 prot_P33908 [extracellular] + pmet_HMR_7313 [Golgi apparatus] -> (alpha-D-mannosyl)6-beta-D-mannosyl-diacetylchitobiosyl-L-asparagine (protein) (C) [Golgi apparatus] + mannose [Golgi apparatus]. (No1), encoded by MAN1A1.
- (alpha-D-mannosyl)6-beta-D-mannosyl-diacetylchitobiosyl-L-asparagine (protein) (C) + H2O -> pmet_HMR_7319 in the Golgi apparatus. (arm), encoded by MAN1A1 or MAN1B1 or MAN1A2.
- 7.5075e-05 prot_P33908 [extracellular] + pmet_HMR_7319 [Golgi apparatus] -> (alpha-D-mannosyl)5-beta-D-mannosyl-diacetylchitobiosyl-L-asparagine (protein) (C) [Golgi apparatus] + mannose [Golgi apparatus]. (No1), encoded by MAN1A1.
- 7.5075e-05 prot_Q9UKM7 [extracellular] + pmet_HMR_7319 [Golgi apparatus] -> (alpha-D-mannosyl)5-beta-D-mannosyl-diacetylchitobiosyl-L-asparagine (protein) (C) [Golgi apparatus] + mannose [Golgi apparatus]. (No2), encoded by MAN1B1.
- 7.5075e-05 prot_O60476 [extracellular] + pmet_HMR_7319 [Golgi apparatus] -> (alpha-D-mannosyl)5-beta-D-mannosyl-diacetylchitobiosyl-L-asparagine (protein) (C) [Golgi apparatus] + mannose [Golgi apparatus]. (No3), encoded by MAN1A2.
- 7.5075e-05 prot_Q9UKM7 [extracellular] + pmet_HMR_7313 [Golgi apparatus] -> (alpha-D-mannosyl)6-beta-D-mannosyl-diacetylchitobiosyl-L-asparagine (protein) (C) [Golgi apparatus] + mannose [Golgi apparatus]. (No2), encoded by MAN1B1.
- 7.5075e-05 prot_O60476 [extracellular] + pmet_HMR_7313 [Golgi apparatus] -> (alpha-D-mannosyl)6-beta-D-mannosyl-diacetylchitobiosyl-L-asparagine (protein) (C) [Golgi apparatus] + mannose [Golgi apparatus]. (No3), encoded by MAN1A2.
- 7.5075e-05 prot_Q9UKM7 [extracellular] + pmet_HMR_7308 [Golgi apparatus] -> (alpha-D-mannosyl)7-beta-D-mannosyl-diacetylchitobiosyl-L-asparagine, isoform A (protein) [Golgi apparatus] + mannose [Golgi apparatus]. (No2), encoded by MAN1B1.
- 7.5075e-05 prot_O60476 [extracellular] + pmet_HMR_7308 [Golgi apparatus] -> (alpha-D-mannosyl)7-beta-D-mannosyl-diacetylchitobiosyl-L-asparagine, isoform A (protein) [Golgi apparatus] + mannose [Golgi apparatus]. (No3), encoded by MAN1A2.
- (alpha-D-mannosyl)8-beta-D-mannosyl-diacetylchitobiosyl-L-asparagine (protein) + H2O -> pmet_HMR_7309 in the Golgi apparatus. (arm), encoded by MAN1A1 or MAN1B1 or MAN1A2.
- 7.5075e-05 prot_P33908 [extracellular] + pmet_HMR_7309 [Golgi apparatus] -> (alpha-D-mannosyl)7-beta-D-mannosyl-diacetylchitobiosyl-L-asparagine, isoform C (protein) [Golgi apparatus] + mannose [Golgi apparatus]. (No1), encoded by MAN1A1.
- (alpha-D-mannosyl)7-beta-D-mannosyl-diacetylchitobiosyl-L-asparagine, isoform C (protein) + H2O -> pmet_HMR_7314 in the Golgi apparatus. (arm), encoded by MAN1A1 or MAN1B1 or MAN1A2.
- 7.5075e-05 prot_P33908 [extracellular] + pmet_HMR_7314 [Golgi apparatus] -> (alpha-D-mannosyl)6-beta-D-mannosyl-diacetylchitobiosyl-L-asparagine (protein) (C) [Golgi apparatus] + mannose [Golgi apparatus]. (No1), encoded by MAN1A1.
- 7.5075e-05 prot_Q9UKM7 [extracellular] + pmet_HMR_7314 [Golgi apparatus] -> (alpha-D-mannosyl)6-beta-D-mannosyl-diacetylchitobiosyl-L-asparagine (protein) (C) [Golgi apparatus] + mannose [Golgi apparatus]. (No2), encoded by MAN1B1.